Cardiolipin Biosynthesis CL(11:0/i-18:0/a-21:0/23:0) (SMP0263031)

Organism: Mus musculus
Category: Metabolite Pathway / Metabolic

Description:
Cardiolipin (CL) is an important component of the inner mitochondrial membrane where it constitutes about 20% of the total lipid composition. It is essential for the optimal function of numerous enzymes that are involved in mitochondrial energy metabolism (Wikipedia). Cardiolipin biosynthesis occurs mainly in the mitochondria, but there also exists an alternative synthesis route for CDP-diacylglycerol that takes place in the endoplasmic reticulum. This second route may supplement this pathway. All membrane-localized enzymes are coloured dark green in the image. First, dihydroxyacetone phosphate (or glycerone phosphate) from glycolysis is used by the cytosolic enzyme glycerol-3-phosphate dehydrogenase [NAD(+)] to synthesize sn-glycerol 3-phosphate. Second, the mitochondrial outer membrane enzyme glycerol-3-phosphate acyltransferase esterifies an acyl-group to the sn-1 position of sn-glycerol 3-phosphate to form 1-acyl-sn-glycerol 3-phosphate (lysophosphatidic acid or LPA). Third, the enzyme 1-acyl-sn-glycerol-3-phosphate acyltransferase converts LPA into phosphatidic acid (PA or 1,2-diacyl-sn-glycerol 3-phosphate) by esterifying an acyl-group to the sn-2 position of the glycerol backbone. PA is then transferred to the inner mitochondrial membrane to continue cardiolipin synthesis. Fourth, magnesium-dependent phosphatidate cytidylyltransferase catalyzes the conversion of PA into CDP-diacylglycerol. Fifth, CDP-diacylglycerol--glycerol-3-phosphate 3-phosphatidyltransferase synthesizes phosphatidylglycerophosphate (PGP). Sixth, phosphatidylglycerophosphatase and protein-tyrosine phosphatase dephosphorylates PGP to form phosphatidylglycerol (PG). Last, cardiolipin synthase catalyzes the synthesis of cardiolipin by transferring a phosphatidyl group from a second CDP-diacylglycerol to PG. It requires a divalent metal cation cofactor.

References:
PMID 3027100, PMID 3755721, PMID 3015943, PMID 1721057, PMID 16682971, PMID 16141072